rk_C_griseus (natJimenez/eukaryo_methods): Tyrosine metabolism
Organism: an organism or community that the file does not name
43 reactions and 43 genes.
The model file names no subsystems; reactions are grouped by the subsystem or pathway that their identifiers have in BiGG, VMH, KEGG or MetaCyc, so a group may be only a fragment of its pathway.

1. 3-fumarylpyruvate fumarylhydrolase (MNXR153629), EC 3.7.1.5, 3.7.1.20
   H2O + 3-Fumarylpyruvate ⇌ Pyruvate + Fumarate  (system)
   Genes: EGW04433.1 or EGW04973.1
   Rhea 26171; KEGG R01085
   Note: Included by getKEGGModelForOrganism (using HMMs)

2. 4-fumarylacetoacetate fumarylhydrolase (MNXR99706), EC 3.7.1.2
   Fumarate + Acetoacetate ⇌ H2O + 4-Fumarylacetoacetate  (system)
   Genes: EGW13581.1 or EGW15078.1
   Rhea 10247; KEGG R01364
   Note: Included by getKEGGModelForOrganism (using HMMs)

3. MNXR105349, EC 1.2.3.1
   Hydrogen peroxide + 2,5-Dihydroxybenzoate ⇌ H2O + Oxygen + Gentisate aldehyde  (system)
   Genes: EGV99450.1 or EGW09293.1 or EGW11977.1 or EGW11978.1 or EGV92176.1 or EGV99451.1
   KEGG R02657
   Note: Included by getKEGGModelForOrganism (using HMMs)

4. MNXR100794, EC 1.11.1.8
   Hydrogen peroxide + 2 3,5-Diiodo-L-tyrosine ⇌ 2 H2O + Thyroxine + Dehydroalanine  (system)
   Genes: EGV96614.1 or EGW04907.1 or EGV96617.1 or EGW04910.1 or EGV96616.1 or EGW02022.1
   KEGG R03208
   Note: Included by getKEGGModelForOrganism (using HMMs)

5. MNXR100793, EC 1.11.1.8
   Hydrogen peroxide + 3,5-Diiodo-L-tyrosine + 3-Iodo-L-tyrosine ⇌ 2 H2O + Dehydroalanine + Triiodothyronine  (system)
   Genes: EGV96614.1 or EGW04907.1 or EGV96617.1 or EGW04910.1 or EGV96616.1 or EGW02022.1
   KEGG R03953
   Note: Included by getKEGGModelForOrganism (using HMMs)

6. L-Dopachrome delta7-delta2-isomerase (MNXR97199), EC 5.3.3.12
   L-Dopachrome ⇌ 5,6-Dihydroxyindole-2-carboxylate  (system)
   Genes: EGV94443.1
   Rhea 13044; KEGG R03673
   Note: Included by getKEGGModelForOrganism (using HMMs)

7. 5,6-Dihydroxyindole-2-carboxylate:oxygen oxidoreductase (MNXR146609), EC 1.14.18.-
   Oxygen + 2 5,6-Dihydroxyindole-2-carboxylate ⇌ 2 H2O + 2 5,6-Indolequinone-2-carboxylic acid  (system)
   Genes: EGV99369.1
   Rhea 68391; KEGG R08965
   Note: Included by getKEGGModelForOrganism (using HMMs)

8. MNXR138528, EC 1.11.1.8
   3,5-Diiodo-L-tyrosine + Hydroiodic acid ⇌ Iodine + 3-Iodo-L-tyrosine  (system)
   Genes: EGV96614.1 or EGW04907.1 or EGV96617.1 or EGW04910.1 or EGV96616.1 or EGW02022.1
   KEGG R03973
   Note: Included by getKEGGModelForOrganism (using HMMs)

9. MNXR138529, EC 1.11.1.8
   3-Iodo-L-tyrosine + Hydroiodic acid ⇌ L-Tyrosine + Iodine  (system)
   Genes: EGV96614.1 or EGW04907.1 or EGV96617.1 or EGW04910.1 or EGV96616.1 or EGW02022.1
   KEGG R03539
   Note: Included by getKEGGModelForOrganism (using HMMs)

10. L-Tyrosine:oxygen oxidoreductase (deaminating) (MNXR104995), EC 1.4.3.2
   H2O + Oxygen + L-Tyrosine ⇌ Ammonia + Hydrogen peroxide + 3-(4-Hydroxyphenyl)pyruvate  (system)
   Genes: EGW08146.1 or EGW15000.1 or EGW13431.1
   Rhea 61251; KEGG R00729
   Note: Included by getKEGGModelForOrganism (using HMMs)

11. 3-(4-Hydroxyphenyl)pyruvate keto-enol-isomerase (MNXR137942), EC 5.3.2.1
   3-(4-Hydroxyphenyl)pyruvate ⇌ 2-Hydroxy-3-(4-hydroxyphenyl)propenoate  (system)
   Genes: EGW12157.1
   KEGG R03342
   Note: Included by getKEGGModelForOrganism (using HMMs)

12. L-tyrosine carboxy-lyase (tyramine-forming) (MNXR104990), EC 4.1.1.25, 4.1.1.28
   L-Tyrosine ⇌ CO2 + Tyramine  (system)
   Genes: EGW04995.1 or EGW07730.1
   Rhea 14348; KEGG R00736
   Note: Included by getKEGGModelForOrganism (using HMMs)

13. tyramine:oxygen oxidoreductase(deaminating)(flavin-containing) (MNXR104996), EC 1.4.3.4, 1.4.3.21, 1.4.3.-, 1.4.9.2
   H2O + Oxygen + Tyramine ⇌ Ammonia + Hydrogen peroxide + 4-Hydroxyphenylacetaldehyde  (system)
   Genes: EGV97092.1 or EGV97091.1 or EGW08067.1 or EGW08065.1
   Rhea 30594; KEGG R02382
   Note: Included by getKEGGModelForOrganism (using HMMs)

14. 4-hydroxyphenylacetaldehyde:NAD+ oxidoreductase (MNXR95004), EC 1.2.1.5, 1.2.1.29, 1.2.1.39, 1.2.1.53
   H2O + NAD+ + 4-Hydroxyphenylacetaldehyde ⇌ NADH + H+ + 4-Hydroxyphenylacetate  (system)
   Genes: EGW12364.1 or EGW01285.1 or EGW01286.1
   Rhea 17276; KEGG R02695
   Note: Included by getKEGGModelForOrganism (using HMMs)

15. 4-Hydroxyphenylacetaldehyde:NADP+ oxidoreductase (MNXR95016), EC 1.2.1.5
   H2O + NADP+ + 4-Hydroxyphenylacetaldehyde ⇌ NADPH + H+ + 4-Hydroxyphenylacetate  (system)
   Genes: EGW12364.1 or EGW01285.1 or EGW01286.1
   KEGG R02697
   Note: Included by getKEGGModelForOrganism (using HMMs)

16. L-Tyrosine,tetrahydrobiopterin:oxygen oxidoreductase (3-hydroxylating) (MNXR152301), EC 1.14.16.2
   Oxygen + L-Tyrosine + Tetrahydrobiopterin ⇌ H2O + Dihydrobiopterin + 3,4-Dihydroxy-L-phenylalanine  (system)
   Genes: EGW08476.1
   KEGG R01815
   Note: Included by getKEGGModelForOrganism (using HMMs)

17. 3,4-Dihydroxy-L-phenylalanine carboxy-lyase (MNXR94896), EC 4.1.1.25, 4.1.1.28
   3,4-Dihydroxy-L-phenylalanine ⇌ CO2 + Dopamine  (system)
   Genes: EGW04995.1 or EGW07730.1
   Rhea 12275; KEGG R02080
   Note: Included by getKEGGModelForOrganism (using HMMs)

18. dopamine,ascorbate:oxygen oxidoreductase (beta-hydroxylating) (MNXR192346), EC 1.14.17.1
   Oxygen + 2 Ascorbate + Dopamine ⇌ H2O + L-Noradrenaline + 2 Monodehydroascorbate  (system)
   Genes: EGW07837.1 or EGW08983.1 or EGW08847.1
   Rhea 19120; KEGG R02535
   Note: Included by getKEGGModelForOrganism (using HMMs)

19. 4-[(1R)-2-Amino-1-hydroxyethyl]-1,2-benzenediol:oxygen oxidoreductase(deaminating)(flavin-containing) (MNXR94988), EC 1.4.3.4
   H2O + Oxygen + L-Noradrenaline ⇌ Ammonia + Hydrogen peroxide + 3,4-Dihydroxymandelaldehyde  (system)
   Genes: EGV97092.1 or EGV97091.1
   Rhea 69079; KEGG R02532
   Note: Included by getKEGGModelForOrganism (using HMMs)

20. 4-[(1R)-1-Hydroxy-2-(methylamino)ethyl]-1,2-benzenediol:oxygen oxidoreductase(deaminating)(flavin-containing) (MNXR107825), EC 1.4.3.4
   H2O + Oxygen + L-Adrenaline ⇌ Hydrogen peroxide + Methylamine + 3,4-Dihydroxymandelaldehyde  (system)
   Genes: EGV97092.1 or EGV97091.1
   Rhea 51171; KEGG R02919
   Note: Included by getKEGGModelForOrganism (using HMMs)

21. 3,4-dihydroxyphenylethyleneglycol:NAD+ oxidoreductase (MNXR94833), EC 1.1.1.1
   NAD+ + 3,4-Dihydroxyphenylethyleneglycol ⇌ NADH + H+ + 3,4-Dihydroxymandelaldehyde  (system)
   Genes: EGW03289.1 or EGW12439.1 or EGW15111.1 or EGW14413.1 or EGW15117.1 or EGW03288.1
   Rhea 31150; KEGG R04880
   Note: Included by getKEGGModelForOrganism (using HMMs)

22. 3,4-Dihydroxymandelaldehyde:NAD+ oxidoreductase (MNXR94840), EC 1.2.1.5
   H2O + NAD+ + 3,4-Dihydroxymandelaldehyde ⇌ NADH + H+ + 3,4-Dihydroxymandelate  (system)
   Genes: EGW12364.1 or EGW01285.1 or EGW01286.1
   KEGG R04882
   Note: Included by getKEGGModelForOrganism (using HMMs)

23. 3,4-Dihydroxymandelaldehyde:NADP+ oxidoreductase (MNXR94841), EC 1.2.1.5
   H2O + NADP+ + 3,4-Dihydroxymandelaldehyde ⇌ NADPH + H+ + 3,4-Dihydroxymandelate  (system)
   Genes: EGW12364.1 or EGW01285.1 or EGW01286.1
   KEGG R04883
   Note: Included by getKEGGModelForOrganism (using HMMs)

24. S-Adenosyl-L-methionine:catechol O-methyltransferase (MNXR189181), EC 2.1.1.6
   S-Adenosyl-L-methionine + 3,4-Dihydroxymandelate ⇌ S-Adenosyl-L-homocysteine + 3-Methoxy-4-hydroxymandelate  (system)
   Genes: EGV97595.1
   KEGG R04887
   Note: Included by getKEGGModelForOrganism (using HMMs)

25. S-Adenosyl-L-methionine:phenylethanolamine N-methyltransferase (MNXR102001), EC 2.1.1.28
   S-Adenosyl-L-methionine + L-Noradrenaline ⇌ S-Adenosyl-L-homocysteine + L-Adrenaline  (system)
   Genes: EGW05296.1
   Rhea 25272; KEGG R02533
   Note: Included by getKEGGModelForOrganism (using HMMs)

26. S-Adenosyl-L-methionine:catechol O-methyltransferase (MNXR188822), EC 2.1.1.6
   S-Adenosyl-L-methionine + L-Adrenaline ⇌ S-Adenosyl-L-homocysteine + L-Metanephrine  (system)
   Genes: EGV97595.1
   KEGG R02920
   Note: Included by getKEGGModelForOrganism (using HMMs)

27. S-Adenosyl-L-methionine:catechol O-methyltransferase (MNXR104267), EC 2.1.1.6
   S-Adenosyl-L-methionine + L-Noradrenaline ⇌ S-Adenosyl-L-homocysteine + L-Normetanephrine  (system)
   Genes: EGV97595.1
   KEGG R02534
   Note: Included by getKEGGModelForOrganism (using HMMs)

28. S-Adenosyl-L-methionine:catechol O-methyltransferase (MNXR190430), EC 2.1.1.6
   S-Adenosyl-L-methionine + 3,4-Dihydroxyphenylacetate ⇌ S-Adenosyl-L-homocysteine + Homovanillate  (system)
   Genes: EGV97595.1
   KEGG R03304
   Note: Included by getKEGGModelForOrganism (using HMMs)

29. 3-Methoxy-4-hydroxyphenylacetaldehyde:NAD+ oxidoreductase (MNXR94912), EC 1.2.1.5
   H2O + NAD+ + 3-Methoxy-4-hydroxyphenylacetaldehyde ⇌ NADH + H+ + Homovanillate  (system)
   Genes: EGW12364.1 or EGW01285.1 or EGW01286.1
   KEGG R04888
   Note: Included by getKEGGModelForOrganism (using HMMs)

30. 3-Methoxy-4-hydroxyphenylacetaldehyde:NADP+ oxidoreductase (MNXR105380), EC 1.2.1.5
   H2O + NADP+ + 3-Methoxy-4-hydroxyphenylacetaldehyde ⇌ NADPH + H+ + Homovanillate  (system)
   Genes: EGW12364.1 or EGW01285.1 or EGW01286.1
   KEGG R04889
   Note: Included by getKEGGModelForOrganism (using HMMs)

31. S-Adenosyl-L-methionine:catechol O-methyltransferase (MNXR97752), EC 2.1.1.6
   S-Adenosyl-L-methionine + Dopamine ⇌ S-Adenosyl-L-homocysteine + 3-Methoxytyramine  (system)
   Genes: EGV97595.1
   KEGG R04301
   Note: Included by getKEGGModelForOrganism (using HMMs)

32. S-Adenosyl-L-methionine:catechol O-methyltransferase (MNXR109187), EC 2.1.1.6
   S-Adenosyl-L-methionine + 3,4-Dihydroxyphenylethyleneglycol ⇌ S-Adenosyl-L-homocysteine + 3-Methoxy-4-hydroxyphenylethyleneglycol  (system)
   Genes: EGV97595.1
   KEGG R04881
   Note: Included by getKEGGModelForOrganism (using HMMs)

33. 3-Methoxytyramine:oxygen oxidoreductase (deaminating) (copper-containing) (MNXR94931), EC 1.4.3.4
   H2O + Oxygen + 3-Methoxytyramine ⇌ Ammonia + Hydrogen peroxide + 3-Methoxy-4-hydroxyphenylacetaldehyde  (system)
   Genes: EGV97092.1 or EGV97091.1
   KEGG R04890
   Note: Included by getKEGGModelForOrganism (using HMMs)

34. L-Normetanephrine:oxygen oxidoreductase (deaminating) (copper-containing) (MNXR101405), EC 1.4.3.4
   H2O + Oxygen + L-Normetanephrine ⇌ Ammonia + Hydrogen peroxide + 3-Methoxy-4-hydroxyphenylglycolaldehyde  (system)
   Genes: EGV97092.1 or EGV97091.1
   KEGG R04893
   Note: Included by getKEGGModelForOrganism (using HMMs)

35. 3-Methoxy-4-hydroxyphenylglycolaldehyde:NAD+ oxidoreductase (MNXR94928), EC 1.2.1.5
   H2O + NAD+ + 3-Methoxy-4-hydroxyphenylglycolaldehyde ⇌ NADH + H+ + 3-Methoxy-4-hydroxymandelate  (system)
   Genes: EGW12364.1 or EGW01285.1 or EGW01286.1
   KEGG R04891
   Note: Included by getKEGGModelForOrganism (using HMMs)

36. 3-Methoxy-4-hydroxyphenylglycolaldehyde:NADP+ oxidoreductase (MNXR94929), EC 1.2.1.5
   H2O + NADP+ + 3-Methoxy-4-hydroxyphenylglycolaldehyde ⇌ NADPH + H+ + 3-Methoxy-4-hydroxymandelate  (system)
   Genes: EGW12364.1 or EGW01285.1 or EGW01286.1
   KEGG R04892
   Note: Included by getKEGGModelForOrganism (using HMMs)

37. L-Metanephrine:oxygen oxidoreductase (deaminating) (flavin-containing) (MNXR109199), EC 1.4.3.4
   H2O + Oxygen + L-Metanephrine ⇌ Hydrogen peroxide + Methylamine + 3-Methoxy-4-hydroxyphenylglycolaldehyde  (system)
   Genes: EGV97092.1 or EGV97091.1
   KEGG R04894
   Note: Included by getKEGGModelForOrganism (using HMMs)

38. 4-(2-aminoethyl)-1,2-benzenediol:oxygen oxidoreductase(deaminating)(flavin-containing) (MNXR94989), EC 1.4.3.4, 1.4.3.21, 1.4.3.-, 1.4.9.2
   H2O + Oxygen + Dopamine ⇌ Ammonia + Hydrogen peroxide + 3,4-Dihydroxyphenylacetaldehyde  (system)
   Genes: EGV97092.1 or EGV97091.1 or EGW08067.1 or EGW08065.1
   Rhea 27949; KEGG R04300
   Note: Included by getKEGGModelForOrganism (using HMMs)

39. 3,4-dihydroxyphenylacetaldehyde:NAD+ oxidoreductase (MNXR94831), EC 1.2.1.5, 1.2.1.29, 1.2.1.39
   H2O + NAD+ + 3,4-Dihydroxyphenylacetaldehyde ⇌ NADH + H+ + 3,4-Dihydroxyphenylacetate  (system)
   Genes: EGW12364.1 or EGW01285.1 or EGW01286.1
   Rhea 69083; KEGG R03300
   Note: Included by getKEGGModelForOrganism (using HMMs)

40. 3,4-Dihydroxyphenylacetaldehyde:NADP+ oxidoreductase (MNXR94839), EC 1.2.1.5
   H2O + NADP+ + 3,4-Dihydroxyphenylacetaldehyde ⇌ NADPH + H+ + 3,4-Dihydroxyphenylacetate  (system)
   Genes: EGW12364.1 or EGW01285.1 or EGW01286.1
   KEGG R03302
   Note: Included by getKEGGModelForOrganism (using HMMs)

41. MNXR108328
   3,4-Dihydroxy-L-phenylalanine + L-Dopachrome ⇌ Dopaquinone + 2-Carboxy-2,3-dihydro-5,6-dihydroxyindole  (system)
   KEGG R03672
   Note: Included by getKEGGModelForOrganism (using HMMs). Spontaneous reaction

42. MNXR97753
   Dopaquinone ⇌ 2-Carboxy-2,3-dihydro-5,6-dihydroxyindole  (system)
   KEGG R02962
   Note: Included by getKEGGModelForOrganism (using HMMs). Spontaneous reaction

43. MNXR148291
   L-Dopachrome ⇌ CO2 + 5,6-Dihydroxyindole  (system)
   KEGG R03674
   Note: Included by getKEGGModelForOrganism (using HMMs). Spontaneous reaction